Galactose metabolism in an organism or community that the file does not name
Subsystem of irreversible_cochliobolus_maize_leaf_community (niazchebuet/mazie_CH), a genome-scale metabolic model of an organism or community that the file does not name. It holds 80 reactions and 23 genes.
The model file names no subsystems; reactions are grouped by the subsystem or pathway that their identifiers have in BiGG, VMH, KEGG or MetaCyc, so a group may be only a fragment of its pathway.

reaction | equation | compartment | EC | gene rule | PMID
sucrose glucohydrolase | H2O + Sucrose -> Alpha-Glucose + D-Fructose | cytosol | - | GRMZM2G428518 or GRMZM2G163129 | -
sucrose glucohydrolase | H2O + Sucrose -> Alpha-Glucose + D-Fructose | d | - | GRMZM2G428518 or GRMZM2G163129 | -
3-O-alpha-D-Galactosyl-1D-myo-inositol galactohydrolase|1-alpha-D-Galactosyl-myo-inositol galactohydrolase | Alpha-D-Galactosyl-(1-3)-1D-Myo-Inositol + H2O -> Myo-Inositol + D-Galactose | compartment p | - | GRMZM2G053554 | -
Galactosylglycerol galactohydrolase (rev) | Glycerol + D-Galactose -> 3-Beta-D-Galactosyl-Sn-Glycerol + H2O | compartment p | - | GRMZM2G053554 | -
Galactosylglycerol galactohydrolase (fwd) | 3-Beta-D-Galactosyl-Sn-Glycerol + H2O -> Glycerol + D-Galactose | compartment p | - | GRMZM2G053554 | -
Epimelibiose galactohydrolase (rev) | D-Mannose + D-Galactose -> Epimelibiose + H2O | compartment p | - | GRMZM2G053554 | -
Epimelibiose galactohydrolase (fwd) | Epimelibiose + H2O -> D-Mannose + D-Galactose | compartment p | - | GRMZM2G053554 | -
Lactose galactohydrolase (rev) | Alpha-D-Glucose + D-Galactose -> H2O + Lactose | compartment p | - | AC155376.2_FG | -
Lactose galactohydrolase (fwd) | H2O + Lactose -> Alpha-D-Glucose + D-Galactose | compartment p | - | AC155376.2_FG | -
Melibiitol galactohydrolase (rev) | D-Sorbitol + D-Galactose -> Melibiitol + H2O | compartment p | - | GRMZM2G053554 | -
Melibiitol galactohydrolase (fwd) | Melibiitol + H2O -> D-Sorbitol + D-Galactose | compartment p | - | GRMZM2G053554 | -
Protein-N(pai)-phosphohistidine sugar N(pai)-phosphotransferase (fwd) | Protein N(Pi)-Phospho-L-Histidine + Lactose -> Lactose 6-Phosphate + Protein Histidine | compartment p | - | - | -
Protein-N(pai)-phosphohistidine sugar N(pai)-phosphotransferase (rev) | Lactose 6-Phosphate + Protein Histidine -> Protein N(Pi)-Phospho-L-Histidine + Lactose | compartment p | - | - | -
3-O-alpha-D-Galactosyl-1D-myo-inositol galactohydrolase|1-alpha-D-Galactosyl-myo-inositol galactohydrolase | Alpha-D-Galactosyl-(1-3)-1D-Myo-Inositol + H2O -> Myo-Inositol + D-Galactose | q | - | GRMZM2G053554 | -
Galactosylglycerol galactohydrolase (rev) | Glycerol + D-Galactose -> 3-Beta-D-Galactosyl-Sn-Glycerol + H2O | q | - | GRMZM2G053554 | -
Galactosylglycerol galactohydrolase (fwd) | 3-Beta-D-Galactosyl-Sn-Glycerol + H2O -> Glycerol + D-Galactose | q | - | GRMZM2G053554 | -
Epimelibiose galactohydrolase (rev) | D-Mannose + D-Galactose -> Epimelibiose + H2O | q | - | GRMZM2G053554 | -
Epimelibiose galactohydrolase (fwd) | Epimelibiose + H2O -> D-Mannose + D-Galactose | q | - | GRMZM2G053554 | -
Lactose galactohydrolase (rev) | Alpha-D-Glucose + D-Galactose -> H2O + Lactose | q | - | AC155376.2_FG | -
Lactose galactohydrolase (fwd) | H2O + Lactose -> Alpha-D-Glucose + D-Galactose | q | - | AC155376.2_FG | -
Melibiitol galactohydrolase (rev) | D-Galactose + D-Sorbitol -> Melibiitol + H2O | q | - | GRMZM2G053554 | -
Melibiitol galactohydrolase (fwd) | Melibiitol + H2O -> D-Galactose + D-Sorbitol | q | - | GRMZM2G053554 | -
Protein-N(pai)-phosphohistidine sugar N(pai)-phosphotransferase (fwd) | Protein N(Pi)-Phospho-L-Histidine + Lactose -> Lactose 6-Phosphate + Protein Histidine | q | - | - | -
Protein-N(pai)-phosphohistidine sugar N(pai)-phosphotransferase (rev) | Lactose 6-Phosphate + Protein Histidine -> Protein N(Pi)-Phospho-L-Histidine + Lactose | q | - | - | -
1-alpha-D-Galactosyl-myo-inositol sucrose 6-alpha-D-galactosyltransferase | Sucrose + Alpha-D-Galactosyl-(1-3)-1D-Myo-Inositol -> Myo-Inositol + Raffinose | q | - | GRMZM2G340656 or GRMZM2G127147 or GRMZM2G340656 or GRMZM2G150906 or GRMZM2G340656 or GRMZM2G037265 or GRMZM2G340656 or GRMZM2G037615 or GRMZM2G340656 or GRMZM2G050273 or GRMZM2G340656 or GRMZM2G077181 or GRMZM2G127147 or GRMZM2G150906 or GRMZM2G127147 or GRMZM2G037265 or GRMZM2G127147 or GRMZM2G037615 or GRMZM2G127147 or GRMZM2G050273 or GRMZM2G127147 or GRMZM2G077181 or GRMZM2G150906 or GRMZM2G037265 or GRMZM2G150906 or GRMZM2G037615 or GRMZM2G150906 or GRMZM2G050273 or GRMZM2G150906 or GRMZM2G077181 or GRMZM2G037265 or GRMZM2G037615 or GRMZM2G037265 or GRMZM2G050273 or GRMZM2G037265 or GRMZM2G077181 or GRMZM2G037615 or GRMZM2G050273 or GRMZM2G037615 or GRMZM2G077181 or GRMZM2G050273 or GRMZM2G077181 | -
Raffinose fructohydrolase | Raffinose + H2O -> D-Fructose + Melibiose | q | - | GRMZM2G394450 or GRMZM2G123633 | -
melibiose galactohydrolase | Melibiose + H2O -> Alpha-Glucose + D-Galactose | q | - | GRMZM2G428518 or GRMZM2G163129 or GRMZM2G428518 or GRMZM2G053554 or GRMZM2G163129 or GRMZM2G053554 | -
a-galactosidase (stachyose) | Stachyose + H2O -> D-Galactose + Raffinose | compartment p | - | GRMZM2G053554 | -
Raffinose galactohydrolase | Raffinose + H2O -> Sucrose + D-Galactose | compartment p | - | GRMZM2G053554 or GRMZM2G050177 or GRMZM2G127147 | -
1-alpha-D-Galactosyl-myo-inositol sucrose 6-alpha-D-galactosyltransferase | Sucrose + Alpha-D-Galactosyl-(1-3)-1D-Myo-Inositol -> Myo-Inositol + Raffinose | compartment p | - | GRMZM2G340656 or GRMZM2G127147 or GRMZM2G340656 or GRMZM2G150906 or GRMZM2G340656 or GRMZM2G037265 or GRMZM2G340656 or GRMZM2G037615 or GRMZM2G340656 or GRMZM2G050273 or GRMZM2G340656 or GRMZM2G077181 or GRMZM2G127147 or GRMZM2G150906 or GRMZM2G127147 or GRMZM2G037265 or GRMZM2G127147 or GRMZM2G037615 or GRMZM2G127147 or GRMZM2G050273 or GRMZM2G127147 or GRMZM2G077181 or GRMZM2G150906 or GRMZM2G037265 or GRMZM2G150906 or GRMZM2G037615 or GRMZM2G150906 or GRMZM2G050273 or GRMZM2G150906 or GRMZM2G077181 or GRMZM2G037265 or GRMZM2G037615 or GRMZM2G037265 or GRMZM2G050273 or GRMZM2G037265 or GRMZM2G077181 or GRMZM2G037615 or GRMZM2G050273 or GRMZM2G037615 or GRMZM2G077181 or GRMZM2G050273 or GRMZM2G077181 | -
UTP alpha-D-galactose-1-phosphate uridylyltransferase | L-Galactose 1-Phosphate + UTP -> Diphosphate + UDP-Alpha-D-Galactose | cytosol | - | GRMZM2G312839 | -
UDP-alpha-D-galactose myo-inositol 3-alpha-D-galactosyltransferase|UDP-galactose myo-inositol 1-alpha-D-galactosyltransferase | Myo-Inositol + UDP-Alpha-D-Galactose -> Alpha-D-Galactosyl-(1-3)-1D-Myo-Inositol + UDP | cytosol | - | GRMZM5G872256 or GRMZM2G361984 or GRMZM5G872256 or GRMZM2G165919 or GRMZM2G361984 or GRMZM2G165919 | -
1-alpha-D-Galactosyl-myo-inositol sucrose 6-alpha-D-galactosyltransferase | Sucrose + Alpha-D-Galactosyl-(1-3)-1D-Myo-Inositol -> Myo-Inositol + Raffinose | cytosol | - | GRMZM2G340656 or GRMZM2G127147 or GRMZM2G340656 or GRMZM2G150906 or GRMZM2G340656 or GRMZM2G037265 or GRMZM2G340656 or GRMZM2G037615 or GRMZM2G340656 or GRMZM2G050273 or GRMZM2G340656 or GRMZM2G077181 or GRMZM2G127147 or GRMZM2G150906 or GRMZM2G127147 or GRMZM2G037265 or GRMZM2G127147 or GRMZM2G037615 or GRMZM2G127147 or GRMZM2G050273 or GRMZM2G127147 or GRMZM2G077181 or GRMZM2G150906 or GRMZM2G037265 or GRMZM2G150906 or GRMZM2G037615 or GRMZM2G150906 or GRMZM2G050273 or GRMZM2G150906 or GRMZM2G077181 or GRMZM2G037265 or GRMZM2G037615 or GRMZM2G037265 or GRMZM2G050273 or GRMZM2G037265 or GRMZM2G077181 or GRMZM2G037615 or GRMZM2G050273 or GRMZM2G037615 or GRMZM2G077181 or GRMZM2G050273 or GRMZM2G077181 | -
3-O-alpha-D-Galactosyl-1D-myo-inositol galactohydrolase|1-alpha-D-Galactosyl-myo-inositol galactohydrolase | D-Galactose + Myo-Inositol -> H2O + Alpha-D-Galactosyl-(1-3)-1D-Myo-Inositol | cytosol | - | GRMZM2G053554 | -
1-alpha-D-Galactosyl-myo-inositol raffinose galactosyltransferase | Raffinose + Alpha-D-Galactosyl-(1-3)-1D-Myo-Inositol -> Stachyose + Myo-Inositol | cytosol | - | GRMZM2G150906 or GRMZM2G146463 or GRMZM2G095126 | -
Stachyose fructohydrolase | H2O + Stachyose -> D-Gal Alpha 1-6D-Gal Alpha 1-6D-Glucose + D-Fructose | cytosol | - | GRMZM2G394450 or GRMZM2G123633 | -
rxn03838 | H2O + D-Gal Alpha 1-6D-Gal Alpha 1-6D-Glucose -> D-Galactose + Melibiose | cytosol | - | GRMZM2G053554 | -
ATP D-galactose 1-phosphotransferase | ATP + D-Galactose -> ADP + L-Galactose 1-Phosphate | cytosol | - | GRMZM2G458549 | -
Galactosylglycerol galactohydrolase (rev) | Glycerol + D-Galactose -> 3-Beta-D-Galactosyl-Sn-Glycerol + H2O | cytosol | - | GRMZM2G053554 | -
Galactosylglycerol galactohydrolase (fwd) | 3-Beta-D-Galactosyl-Sn-Glycerol + H2O -> Glycerol + D-Galactose | cytosol | - | GRMZM2G053554 | -
Epimelibiose galactohydrolase (rev) | D-Galactose + D-Mannose -> Epimelibiose + H2O | cytosol | - | GRMZM2G053554 | -
Epimelibiose galactohydrolase (fwd) | Epimelibiose + H2O -> D-Galactose + D-Mannose | cytosol | - | GRMZM2G053554 | -
Lactose galactohydrolase (rev) | D-Galactose + Alpha-D-Glucose -> Lactose + H2O | cytosol | - | AC155376.2_FG | -
Lactose galactohydrolase (fwd) | Lactose + H2O -> D-Galactose + Alpha-D-Glucose | cytosol | - | AC155376.2_FG | -
Melibiitol galactohydrolase (rev) | D-Galactose + D-Sorbitol -> Melibiitol + H2O | cytosol | - | GRMZM2G053554 | -
Melibiitol galactohydrolase (fwd) | Melibiitol + H2O -> D-Galactose + D-Sorbitol | cytosol | - | GRMZM2G053554 | -
Protein-N(pai)-phosphohistidine sugar N(pai)-phosphotransferase (fwd) | Protein N(Pi)-Phospho-L-Histidine + Lactose -> Lactose 6-Phosphate + Protein Histidine | cytosol | - | - | -
Protein-N(pai)-phosphohistidine sugar N(pai)-phosphotransferase (rev) | Lactose 6-Phosphate + Protein Histidine -> Protein N(Pi)-Phospho-L-Histidine + Lactose | cytosol | - | - | -
melibiose galactohydrolase | Melibiose + H2O -> Alpha-Glucose + D-Galactose | cytosol | - | GRMZM2G428518 or GRMZM2G163129 or GRMZM2G428518 or GRMZM2G053554 or GRMZM2G163129 or GRMZM2G053554 | -
Raffinose fructohydrolase | H2O + Raffinose -> D-Fructose + Melibiose | cytosol | - | GRMZM2G394450 or GRMZM2G123633 | -
UDP-glucose 4-epimerase|UDP-alpha-D-glucose 4-epimerase (rev) | UDP-Alpha-D-Galactose -> UDP-Glucose | cytosol | - | GRMZM2G052336 or GRMZM2G038598 | -
UDP-glucose 4-epimerase|UDP-alpha-D-glucose 4-epimerase (fwd) | UDP-Glucose -> UDP-Alpha-D-Galactose | cytosol | - | GRMZM2G052336 or GRMZM2G038598 | -
UTP alpha-D-galactose-1-phosphate uridylyltransferase | L-Galactose 1-Phosphate + UTP -> Diphosphate + UDP-Alpha-D-Galactose | d | - | GRMZM2G312839 | -
UDP-alpha-D-galactose myo-inositol 3-alpha-D-galactosyltransferase|UDP-galactose myo-inositol 1-alpha-D-galactosyltransferase | Myo-Inositol + UDP-Alpha-D-Galactose -> Alpha-D-Galactosyl-(1-3)-1D-Myo-Inositol + UDP | d | - | GRMZM5G872256 or GRMZM2G361984 or GRMZM5G872256 or GRMZM2G165919 or GRMZM2G361984 or GRMZM2G165919 | -
1-alpha-D-Galactosyl-myo-inositol sucrose 6-alpha-D-galactosyltransferase | Sucrose + Alpha-D-Galactosyl-(1-3)-1D-Myo-Inositol -> Myo-Inositol + Raffinose | d | - | GRMZM2G340656 or GRMZM2G127147 or GRMZM2G340656 or GRMZM2G150906 or GRMZM2G340656 or GRMZM2G037265 or GRMZM2G340656 or GRMZM2G037615 or GRMZM2G340656 or GRMZM2G050273 or GRMZM2G340656 or GRMZM2G077181 or GRMZM2G127147 or GRMZM2G150906 or GRMZM2G127147 or GRMZM2G037265 or GRMZM2G127147 or GRMZM2G037615 or GRMZM2G127147 or GRMZM2G050273 or GRMZM2G127147 or GRMZM2G077181 or GRMZM2G150906 or GRMZM2G037265 or GRMZM2G150906 or GRMZM2G037615 or GRMZM2G150906 or GRMZM2G050273 or GRMZM2G150906 or GRMZM2G077181 or GRMZM2G037265 or GRMZM2G037615 or GRMZM2G037265 or GRMZM2G050273 or GRMZM2G037265 or GRMZM2G077181 or GRMZM2G037615 or GRMZM2G050273 or GRMZM2G037615 or GRMZM2G077181 or GRMZM2G050273 or GRMZM2G077181 | -
3-O-alpha-D-Galactosyl-1D-myo-inositol galactohydrolase|1-alpha-D-Galactosyl-myo-inositol galactohydrolase | D-Galactose + Myo-Inositol -> H2O + Alpha-D-Galactosyl-(1-3)-1D-Myo-Inositol | d | - | GRMZM2G053554 | -
1-alpha-D-Galactosyl-myo-inositol raffinose galactosyltransferase | Raffinose + Alpha-D-Galactosyl-(1-3)-1D-Myo-Inositol -> Stachyose + Myo-Inositol | d | - | GRMZM2G150906 or GRMZM2G146463 or GRMZM2G095126 | -
Stachyose fructohydrolase | H2O + Stachyose -> D-Gal Alpha 1-6D-Gal Alpha 1-6D-Glucose + D-Fructose | d | - | GRMZM2G394450 or GRMZM2G123633 | -
rxn03838 | H2O + D-Gal Alpha 1-6D-Gal Alpha 1-6D-Glucose -> D-Galactose + Melibiose | d | - | GRMZM2G053554 | -
ATP D-galactose 1-phosphotransferase | ATP + D-Galactose -> ADP + L-Galactose 1-Phosphate | d | - | GRMZM2G458549 | -
Galactosylglycerol galactohydrolase (rev) | Glycerol + D-Galactose -> 3-Beta-D-Galactosyl-Sn-Glycerol + H2O | d | - | GRMZM2G053554 | -
Galactosylglycerol galactohydrolase (fwd) | 3-Beta-D-Galactosyl-Sn-Glycerol + H2O -> Glycerol + D-Galactose | d | - | GRMZM2G053554 | -
Epimelibiose galactohydrolase (rev) | D-Galactose + D-Mannose -> Epimelibiose + H2O | d | - | GRMZM2G053554 | -
Epimelibiose galactohydrolase (fwd) | Epimelibiose + H2O -> D-Galactose + D-Mannose | d | - | GRMZM2G053554 | -
Lactose galactohydrolase (rev) | D-Galactose + Alpha-D-Glucose -> H2O + Lactose | d | - | AC155376.2_FG | -
Lactose galactohydrolase (fwd) | H2O + Lactose -> D-Galactose + Alpha-D-Glucose | d | - | AC155376.2_FG | -
Melibiitol galactohydrolase (rev) | D-Galactose + D-Sorbitol -> Melibiitol + H2O | d | - | GRMZM2G053554 | -
Melibiitol galactohydrolase (fwd) | Melibiitol + H2O -> D-Galactose + D-Sorbitol | d | - | GRMZM2G053554 | -
Protein-N(pai)-phosphohistidine sugar N(pai)-phosphotransferase (fwd) | Protein N(Pi)-Phospho-L-Histidine + Lactose -> Lactose 6-Phosphate + Protein Histidine | d | - | - | -
Protein-N(pai)-phosphohistidine sugar N(pai)-phosphotransferase (rev) | Lactose 6-Phosphate + Protein Histidine -> Protein N(Pi)-Phospho-L-Histidine + Lactose | d | - | - | -
melibiose galactohydrolase | Melibiose + H2O -> Alpha-Glucose + D-Galactose | d | - | GRMZM2G428518 or GRMZM2G163129 or GRMZM2G428518 or GRMZM2G053554 or GRMZM2G163129 or GRMZM2G053554 | -
Raffinose fructohydrolase | H2O + Raffinose -> D-Fructose + Melibiose | d | - | GRMZM2G394450 or GRMZM2G123633 | -
UDP-glucose 4-epimerase|UDP-alpha-D-glucose 4-epimerase (rev) | UDP-Alpha-D-Galactose -> UDP-Glucose | d | - | GRMZM2G052336 or GRMZM2G038598 | -
UDP-glucose 4-epimerase|UDP-alpha-D-glucose 4-epimerase (fwd) | UDP-Glucose -> UDP-Alpha-D-Galactose | d | - | GRMZM2G052336 or GRMZM2G038598 | -
UDP-glucose alpha-D-galactose-1-phosphate uridylyltransferase | L-Galactose 1-Phosphate + UDP-Glucose -> UDP-Alpha-D-Galactose + D-Glucose 1-Phosphate | compartment p | - | GRMZM2G312839 | -
UDP-glucose 4-epimerase|UDP-alpha-D-glucose 4-epimerase (rev) | UDP-Alpha-D-Galactose -> UDP-Glucose | compartment p | - | GRMZM2G052336 or GRMZM2G038598 | -
UDP-glucose 4-epimerase|UDP-alpha-D-glucose 4-epimerase (fwd) | UDP-Glucose -> UDP-Alpha-D-Galactose | compartment p | - | GRMZM2G052336 or GRMZM2G038598 | -
UDP-glucose alpha-D-galactose-1-phosphate uridylyltransferase | L-Galactose 1-Phosphate + UDP-Glucose -> UDP-Alpha-D-Galactose + D-Glucose 1-Phosphate | q | - | GRMZM2G312839 | -
UDP-glucose 4-epimerase|UDP-alpha-D-glucose 4-epimerase (rev) | UDP-Alpha-D-Galactose -> UDP-Glucose | q | - | GRMZM2G052336 or GRMZM2G038598 | -
UDP-glucose 4-epimerase|UDP-alpha-D-glucose 4-epimerase (fwd) | UDP-Glucose -> UDP-Alpha-D-Galactose | q | - | GRMZM2G052336 or GRMZM2G038598 | -